One subsystem of 2702.492 (emmamglass/bacterialvaginosis_interactions), a genome-scale metabolic model of Gardnerella vaginalis: 11 reactions and 11 genes.
The model file names no subsystems; reactions are grouped by the subsystem or pathway that their identifiers have in BiGG, VMH, KEGG or MetaCyc, so a group may be only a fragment of its pathway.
Identifiers like gvg:HMPREF0421_20042 are KEGG genes, often of other species, which seem to stand in for this genome's matching genes.

1. Aspartate Kinase, EC 2.7.2.4
   ATP + L-Aspartate <-> 4-Phospho-L-aspartate + ADP  (cytosol)
   Genes: gvg:HMPREF0421_20042 or blo:BL0493

2. Aspartate-Semialdehyde Dehydrogenase, EC 1.2.1.11
   NADPH + H+ + 4-Phospho-L-aspartate <-> NADP + Phosphate + L-Aspartate4-semialdehyde  (cytosol)
   Genes: gva:HMPREF0424_0130 or kci:CKCE_0405

3. Homoserine Dehydrogenase, EC 1.1.1.3
   NAD + L-Homoserine <-> L-Aspartate4-semialdehyde + NADH + H+  (cytosol)
   Genes: gva:HMPREF0424_1231

4. Homoserine Dehydrogenase, EC 1.1.1.3
   NADP + L-Homoserine <-> NADPH + H+ + L-Aspartate4-semialdehyde  (cytosol)
   Genes: gva:HMPREF0424_1231

5. ATP:L-homoserine O-phosphotransferase, EC 2.7.1.39
   ATP + L-Homoserine -> ADP + H+ + O-Phospho-L-homoserine  (cytosol)
   Genes: gva:HMPREF0424_1230

6. O-Phospho-L-homoserine phospho-lyase (adding water), EC 4.2.3.1, 4.2.99.2
   O-Phospho-L-homoserine + H2O -> L-Threonine + Phosphate  (cytosol)
   Genes: gva:HMPREF0424_1019

7. Creatine amidinohydrolase, EC 3.5.3.3
   Creatine + H2O -> Urea + Sarcosine  (cytosol)
   Genes: bph:Bphy_6284

8. L-O-Phosphoserine phosphohydrolase, EC 3.1.3.3
   phosphoserine + H2O -> Phosphate + L-Serine  (cytosol)
   Genes: gva:HMPREF0424_0898

9. L-Serine Ammonia-Lyase, EC 4.2.1.13, 4.3.1.17, 4.3.1.19
   L-Serine -> Pyruvate + NH3  (cytosol)
   Genes: gva:HMPREF0424_0569

10. 5,10-Methylenetetrahydrofolate:glycine hydroxymethyltransferase, EC 2.1.2.1
   L-Serine + Tetrahydrofolate <-> H2O + Glycine + 5-10-Methylenetetrahydrofolate  (cytosol)
   Genes: emt:CPZ25_004365

11. L-Serine Hydro-Lyase [Adding 1-C-(Indol-3-Yl)Glycerol 3-Phosphate; L-Tryptophan And Glyceraldehyde-3-Phosphate-Forming], EC 4.2.1.20
   Indoleglycerol phosphate + L-Serine <-> L-Tryptophan + H2O + Glyceraldehyde3-phosphate  (cytosol)

Subsystem: Glycine, serine and threonine metabolism